One subsystem of utex1 (iGEM-IISERP/Dry-Lab-2021), a genome-scale metabolic model of an organism or community that the file does not name: 18 reactions and 2 genes.
The model file names no subsystems; reactions are grouped by the subsystem or pathway that their identifiers have in BiGG, VMH, KEGG or MetaCyc, so a group may be only a fragment of its pathway.

reaction | equation | compartment | EC | gene rule | PMID
2,2-Dichloroacetaldehyde:glutathione R-transferase | S-(2,2-Dichloro-1-hydroxy)ethyl glutathione -> GSH + 2,2-Dichloroacetaldehyde | cytoplasm | 2.5.1.18 | M744_10355 and M744_05665 | -
2-Bromoacetaldehyde:glutathione R-transferase | GSH + 2-Bromoacetaldehyde <-> H+ + HBr + S-(Formylmethyl)glutathione | cytoplasm | 2.5.1.18 | M744_10355 and M744_05665 | -
1,2-Dibromoethane:glutathione R-transferase | GSH + 1,2-Dibromoethane <-> H+ + 2 HBr + Glutathione episulfonium ion | cytoplasm | 2.5.1.18 | M744_10355 and M744_05665 | -
Trichloroethene:glutathione R-transferase | GSH + TCE <-> H+ + Cl- + DCVG | cytoplasm | 2.5.1.18 | M744_10355 and M744_05665 | -
Chloroacetyl chloride:glutathione R-transferase | GSH + Chloroacetyl chloride <-> H+ + Cl- + S-(2-Chloroacetyl)glutathione | cytoplasm | 2.5.1.18 | M744_10355 and M744_05665 | -
1,1-Dichloroethylene epoxide:glutathione R-transferase | GSH + 2,2-Dichlorooxirane <-> H+ + Cl- + 2-(S-Glutathionyl)acetyl chloride | cytoplasm | 2.5.1.18 | M744_10355 and M744_05665 | -
2-(S-Glutathionyl)acetyl chloride:glutathione R-transferase | GSH + 2-(S-Glutathionyl)acetyl chloride <-> H+ + Cl- + 2-(S-Glutathionyl)acetyl glutathione | cytoplasm | 2.5.1.18 | M744_10355 and M744_05665 | -
Benzo[a]pyrene-7,8-diol:glutathione R-transferase | GSH + Benzo[a]pyrene-7,8-diol <-> H2O + 7,8-Dihydro-7-hydroxy-8-S-glutathionyl-benzo[a]pyrene | cytoplasm | 2.5.1.18 | M744_10355 and M744_05665 | -
Benzo[a]pyrene-4,5-oxide:glutathione R-transferase | GSH + Benzo[a]pyrene-4,5-oxide <-> 4,5-Dihydro-4-hydroxy-5-S-glutathionyl-benzo[a]pyrene | cytoplasm | 2.5.1.18 | M744_10355 and M744_05665 | -
Bromobenzene-2,3-oxide:glutathione R-transferase | GSH + Bromobenzene-2,3-oxide <-> 2,3-Dihydro-2-S-glutathionyl-3-hydroxy bromobenzene | cytoplasm | 2.5.1.18 | M744_10355 and M744_05665 | -
Bromobenzene-3,4-oxide:glutathione R-transferase | GSH + Bromobenzene-3,4-oxide <-> 3,4-Dihydro-3-hydroxy-4-S-glutathionyl bromobenzene | cytoplasm | 2.5.1.18 | M744_10355 and M744_05665 | -
1-Nitronaphthalene-5,6-oxide:glutathione R-transferase | GSH + 1-Nitronaphthalene-5,6-oxide <-> 1-Nitro-5-glutathionyl-6-hydroxy-5,6-dihydronaphthalene | cytoplasm | 2.5.1.18 | M744_10355 and M744_05665 | -
1-Nitronaphthalene-5,6-oxide:glutathione R-transferase | GSH + 1-Nitronaphthalene-5,6-oxide <-> 1-Nitro-5-hydroxy-6-glutathionyl-5,6-dihydronaphthalene | cytoplasm | 2.5.1.18 | M744_10355 and M744_05665 | -
1-Nitronaphthalene-7,8-oxide:glutathione R-transferase | GSH + 1-Nitronaphthalene-7,8-oxide <-> 1-Nitro-7-glutathionyl-8-hydroxy-7,8-dihydronaphthalene | cytoplasm | 2.5.1.18 | M744_10355 and M744_05665 | -
1-Nitronaphthalene-7,8-oxide:glutathione R-transferase | GSH + 1-Nitronaphthalene-7,8-oxide <-> 1-Nitro-7-hydroxy-8-glutathionyl-7,8-dihydronaphthalene | cytoplasm | 2.5.1.18 | M744_10355 and M744_05665 | -
RX:glutathione R-transferase | GSH + (1S,2R)-Naphthalene epoxide <-> (1S)-Hydroxy-(2S)-glutathionyl-1,2-dihydronaphthalene | cytoplasm | 2.5.1.18 | M744_10355 and M744_05665 | -
RX:glutathione R-transferase | GSH + (1S,2R)-Naphthalene epoxide <-> (1R)-Glutathionyl-(2R)-hydroxy-1,2-dihydronaphthalene | cytoplasm | 2.5.1.18 | M744_10355 and M744_05665 | -
RX:glutathione R-transferase | GSH + (1R,2S)-Naphthalene epoxide <-> (1R)-Hydroxy-(2R)-glutathionyl-1,2-dihydronaphthalene | cytoplasm | 2.5.1.18 | M744_10355 and M744_05665 | -

Genes: M744_10355, M744_05665

Subsystem: Metabolism of xenobiotics by cytochrome P450